One subsystem of Brevundimonas-naejangsanensis (paromita98/RECONSTRUCTION-OF-GENOME-SCALE-METABOLIC-MODEL), a genome-scale metabolic model of Brevundimonas naejangsanensis: 5 reactions and 4 genes.

reaction | equation | compartment | EC | gene rule | PMID
3-oxoadipate:NAD+ oxidoreductase | H+ + NADH + Maleylacetate → NAD + 3-Oxoadipate | cytosol | 1.3.1.32 | NZ_CP032707_1_1326563_1327969 or NZ_CP032707_1_153547_152096 or NZ_CP032707_1_1634255_1632834 or NZ_CP032707_1_2027115_2025856 | -
3-oxoadipate:NADP+ oxidoreductase | H+ + NADPH + Maleylacetate → NADP + 3-Oxoadipate | cytosol | 1.3.1.32 | NZ_CP032707_1_1326563_1327969 or NZ_CP032707_1_153547_152096 or NZ_CP032707_1_1634255_1632834 or NZ_CP032707_1_2027115_2025856 | -
vanillin:NAD oxidoreductase | H2O + NAD + Vanillin → 2 H+ + NADH + Vanillate | cytosol | 1.2.1.67 | NZ_CP032707_1_1634255_1632834 | -
Vanillin: NAD oxidoreductase (34dhbald) | H2O + NAD + Protocatechualdehyde ⇌ H+ + NADH + Protocatechuate | cytosol | 1.2.1.67 | NZ_CP032707_1_1634255_1632834 | -
maleylacetate reductase | H+ + NADH + 5-Methylmaleylacetate → NAD + 2-Methyl-3-oxoadipate | cytosol | 1.3.1.32 | NZ_CP032707_1_1326563_1327969 or NZ_CP032707_1_153547_152096 or NZ_CP032707_1_1634255_1632834 or NZ_CP032707_1_2027115_2025856 | -

Subsystem: pinoresinol degradation